Pyruvate metabolism in an organism or community that the file does not name
Subsystem of CHCC5614 (Chrats-Melkonian/mi_cheese), a genome-scale metabolic model of an organism or community that the file does not name. It holds 13 reactions and 10 genes.
The model file names no subsystems; reactions are grouped by the subsystem or pathway that their identifiers have in BiGG, VMH, KEGG or MetaCyc, so a group may be only a fragment of its pathway.

reaction | equation | compartment | EC | gene rule | PMID
Acetate kinase | Acetate + ATP <=> Acetyl phosphate + ADP | cytosol | 2.7.2.15 | CHCC5614_ID_26_108 or CHCC5614_ID_26_109 | -
Phosphotransacetylase | Acetyl-CoA + Phosphate <=> Acetyl phosphate + CoA | cytosol | 2.3.1.8 | CHCC5614_ID_28_12 | -
Acetyl-CoA synthetase | Acetate + ATP + CoA => Acetyl-CoA + AMP + Diphosphate | cytosol | 6.2.1.1 | CHCC5614_ID_76_7 | -
Acetaldehyde dehydrogenase (acetylating) | Acetaldehyde + CoA + NAD+ <=> Acetyl-CoA + H+ + NADH | cytosol | 1.2.1.10 | CHCC5614_ID_2_10 | -
Acetaldehyde dehydrogenase | Acetyl-CoA + 2 H+ + 2 NADH => CoA + Ethanol + 2 NAD+ | cytosol | - | CHCC5614_ID_2_10 | -
Alcohol dehydrogenase (ethanol) | Ethanol + NAD+ <=> Acetaldehyde + H+ + NADH | cytosol | 1.1.1.71 | CHCC5614_ID_19_107 or CHCC5614_ID_2_10 | -
Alcohol dehydrogenase  reverse rxn  acetaldehyde   ethanol | Acetaldehyde + H+ + NADH => Ethanol + NAD+ | cytosol | 1.1.1.71 | CHCC5614_ID_19_107 or CHCC5614_ID_2_10 | -
Aldose reductase (acetol) | Acetol + H+ + NADPH => (S)-Propane-1,2-diol + NADP+ | cytosol | - | - | -
Sodium transport out via ABC system | ATP [cytosol] + H2O [cytosol] + Sodium [cytosol] => ADP [cytosol] + H+ [cytosol] + Phosphate [cytosol] + Sodium [extracellular space] | several | 3.6.3.15, 3.6.3.7 | CHCC5614_ID_37_67 | -
Pyruvate formate lyase | CoA + Pyruvate => Acetyl-CoA + Formate | cytosol | 2.3.1.54 | CHCC5614_ID_19_101 or CHCC5614_ID_76_9 or (CHCC5614_ID_19_101 and CHCC5614_ID_76_9) | -
Pyruvate flavodoxin oxidoreductase | CoA + H+ + Pyruvate + Flavodoxin (oxidized) - obsolete => Acetyl-CoA + CO2 + Flavodoxin (reduced) - obsolete | cytosol | 1.2.7.-, 1.2.7.1 | - | -
Pyruvate synthase | CoA + 2 Flavodoxin semi oxidized + Pyruvate => Acetyl-CoA + CO2 + 2 Flavodoxin reduced + H+ | cytosol | - | - | -
Pyruvate Oxidase (2) | H+ + H2O + 1.5 O2 + Phosphate + Pyruvate => Acetyl phosphate + CO2 + 2 Hydrogen peroxide | cytosol | - | CHCC5614_ID_26_77 | -

Genes: CHCC5614_ID_2_10, CHCC5614_ID_26_108, CHCC5614_ID_26_109, CHCC5614_ID_76_7, CHCC5614_ID_19_107, CHCC5614_ID_37_67, CHCC5614_ID_19_101, CHCC5614_ID_76_9, CHCC5614_ID_26_77, CHCC5614_ID_28_12